One subsystem of Path2Models BMID000000141228, a genome-scale metabolic model of Staphylococcus aureus (strain MSSA476): 3 reactions and 3 genes.
The model assigns no subsystems; reactions are grouped by the KEGG pathway of their KEGG reaction, so a group may be only a fragment of its pathway. Arrows are two-way because the pipeline did not curate directions.

1. 4-Nitrophenyl phosphate phosphohydrolase, EC 3.1.3.1, 3.1.3.2, 3.1.3.41
   H2O + 4-nitrophenyl phosphate <=> H(+) + 4-nitrophenolate + phosphate  (intracellular)
   Genes: SAS2513

2. Benzoyl phosphate phosphohydrolase, EC 3.6.1.7
   H2O + Benzoyl phosphate <=> 2 H(+) + benzoate + phosphate  (intracellular)
   Genes: SAS1345

3. R07833, EC 2.3.1.-
   CoA + 3-hydroxy-5- oxohexanoyl-CoA <=> acetyl-CoA(4-) + (S)-3-hydroxybutanoyl-CoA(4-)  (intracellular)
   Genes: SAS2441

Subsystem: Aminobenzoate degradation